One subsystem of miBC2022_Anaerotardibacter_muris_CLA_AA_M13-draft (thh32/MiMiC2), a genome-scale metabolic model of an organism or community that the file does not name: 24 reactions and 9 genes.

- NAD + L-Malate ⇌ H+ + NADH + Oxaloacetate in the cytosol. (S)-malate:NAD+ oxidoreductase (EC 1.1.1.37), encoded by NODE_6_length_118137_cov_52.787489_92851_93741. KEGG R00342; MetaNetX MNXR101439.
- L-Malate ⇌ H2O + Fumarate in the cytosol. (S)-malate hydro-lyase (fumarate-forming) (EC 4.2.1.2), no gene assigned. KEGG R01082; MetaNetX MNXR99705.
- Fumarate + Menaquinol 8 → Succinate + Menaquinone 8 in the cytosol. fumarate reductase (EC 1.3.5.1), encoded by NODE_4_length_184267_cov_51.118079_72835_71126.
- ATP + CoA + Succinate ⇌ ADP + Phosphate + Succinyl-CoA in the cytosol. Succinate:CoA ligase (ADP-forming) (EC 6.2.1.5), no gene assigned. KEGG R00405; MetaNetX MNXR104635.
- Fumarate [cytosol] + mql7 [extracellular space] ⇌ Succinate [cytosol] + Menaquinone 7 [extracellular space]. succinate dehydrogenase (menaquinol 7:0 proton) (EC 1.3.5.1), encoded by NODE_4_length_184267_cov_51.118079_72835_71126.
- Fumarate + 2-Demethylmenaquinol 8 → Succinate + 2-Demethylmenaquinone 8 in the cytosol. fumarate reductase (EC 1.3.5.1), encoded by NODE_4_length_184267_cov_51.118079_72835_71126.
- Fumarate + Menaquinol6 → Succinate + Menaquinone6 in the cytosol. fumarate reductase (EC 1.3.5.4), encoded by NODE_4_length_184267_cov_51.118079_72832_71123.
- Fumarate [cytosol] + methymenaquinol 7 [extracellular space] → Succinate [cytosol] + methylmenaquinone 7 [extracellular space]. succinate dehydrogenase (methylmenaquinol 7: 0proton) (EC 1.3.5.1), encoded by NODE_4_length_184267_cov_51.118079_72835_71126.
- Citrate ⇌ Isocitrate in the cytosol. citrate hydroxymutase (EC 4.2.1.3, 4.2.1.4), encoded by NODE_1_length_475860_cov_74.251346_13826_11202 and NODE_3_length_236490_cov_50.923722_63226_64968. KEGG R01324; MetaNetX MNXR95384.
- NADP + Isocitrate → CO2 + NADPH + 2-Oxoglutarate in the cytosol. Isocitrate:NADP+ oxidoreductase (decarboxylating) (EC 1.1.1.42), encoded by NODE_1_length_475860_cov_74.251346_14966_13896. KEGG R00267; MetaNetX MNXR100781.
- NADP + Isocitrate ⇌ H+ + NADPH + Oxalosuccinate in the cytosol. Isocitrate:NADP+ oxidoreductase (decarboxylating) (EC 1.1.1.42), encoded by NODE_1_length_475860_cov_74.251346_14966_13896. KEGG R01899; MetaNetX MNXR105340.
- H+ + Oxalosuccinate → CO2 + 2-Oxoglutarate in the cytosol. oxalosuccinate carboxy-lyase (2-oxoglutarate-forming) (EC 1.1.1.42), encoded by NODE_1_length_475860_cov_74.251346_14966_13896. KEGG R00268; MetaNetX MNXR105305.
- NADP + D-threo-Isocitric acid ⇌ H+ + NADPH + Oxalosuccinate in the cytosol. Isocitrate:NADP+ oxidoreductase (EC 1.1.1.42), encoded by NODE_1_length_475860_cov_74.251346_14966_13896.
- NADP + D-erythro-Isocitric acid ⇌ H+ + NADPH + Oxalosuccinate in the cytosol. Isocitrate:NADP+ oxidoreductase (EC 1.1.1.42), encoded by NODE_1_length_475860_cov_74.251346_14966_13896.
- Isocitrate ⇌ H2O + cis-Aconitate in the cytosol. isocitrate hydro-lyase (cis-aconitate-forming) (EC 4.2.1.3, 4.2.1.4), encoded by NODE_1_length_475860_cov_74.251346_13826_11202 and NODE_3_length_236490_cov_50.923722_63226_64968. KEGG R01900; MetaNetX MNXR95387.
- Citrate ⇌ H2O + cis-Aconitate in the cytosol. citrate hydro-lyase (cis-aconitate-forming) (EC 4.2.1.3, 4.2.1.4), encoded by NODE_1_length_475860_cov_74.251346_13826_11202 and NODE_3_length_236490_cov_50.923722_63226_64968. KEGG R01325; MetaNetX MNXR95386.
- D-threo-Isocitric acid ⇌ H2O + cis-Aconitate in the cytosol. isocitrate hydro-lyase (cis-aconitate-forming) (EC 4.2.1.3, 4.2.1.4), encoded by NODE_1_length_475860_cov_74.251346_13826_11202 and NODE_3_length_236490_cov_50.923722_63226_64968.
- D-erythro-Isocitric acid ⇌ H2O + cis-Aconitate in the cytosol. isocitrate hydro-lyase (cis-aconitate-forming) (EC 4.2.1.3, 4.2.1.4), encoded by NODE_1_length_475860_cov_74.251346_13826_11202 and NODE_3_length_236490_cov_50.923722_63226_64968.
- H+ + ATP + CoA + Itaconate ⇌ ADP + Phosphate + Itaconyl-CoA in the cytosol. Itaconate:CoA ligase (ADP-forming) (EC 6.2.1.5), no gene assigned. KEGG R02404; MetaNetX MNXR100884.
- CO2 + H+ + Acetyl-CoA + 2 Reducedferredoxin ⇌ Pyruvate + CoA + 2 Oxidizedferredoxin in the cytosol. pyruvate ferredoxin oxidoreductase (EC 1.2.7.1), encoded by NODE_1_length_475860_cov_74.251346_33048_31888 and NODE_1_length_475860_cov_74.251346_31863_30928 and NODE_2_length_297936_cov_54.711142_251189_247608.
- Citrate ⇌ D-threo-Isocitric acid in the cytosol. citrate hydroxymutase (EC 4.2.1.3, 4.2.1.4), encoded by NODE_1_length_475860_cov_74.251346_13826_11202 and NODE_3_length_236490_cov_50.923722_63226_64968.
- NADP + D-threo-Isocitric acid → CO2 + NADPH + 2-Oxoglutarate in the cytosol. Isocitrate:NADP+ oxidoreductase (decarboxylating) (EC 1.1.1.42), encoded by NODE_1_length_475860_cov_74.251346_14966_13896.
- Citrate ⇌ D-erythro-Isocitric acid in the cytosol. citrate hydroxymutase (EC 4.2.1.3, 4.2.1.4), encoded by NODE_1_length_475860_cov_74.251346_13826_11202 and NODE_3_length_236490_cov_50.923722_63226_64968.
- NADP + D-erythro-Isocitric acid → CO2 + NADPH + 2-Oxoglutarate in the cytosol. Isocitrate:NADP+ oxidoreductase (decarboxylating) (EC 1.1.1.42), encoded by NODE_1_length_475860_cov_74.251346_14966_13896.

Subsystem: reductive TCA cycle I